Carbapenem biosynthesis - Brevibacterium sp. JSBI002
KEGG pathway brej00332
Organism: Brevibacterium sp. JSBI002 (Prokaryotes > Bacteria > Actinomycetota > Brevibacterium)
Genes are placed on KEGG's reference pathway by orthology. The organism may not use every step.
Only part of this genome's gene assignments is listed here.
Class: Metabolism > Biosynthesis of other secondary metabolites

Carbapenems are broad-spectrum beta-lactam antibiotics, which are often considered as the antibiotics of last resort. A naturally occurring carbapenem, thienamycin, was first discovered in Streptomyces cattleya. This diagram shows how a simple carbapenem, carbapenem-3-carboxylate, is synthesized from malonyl-CoA and pyrroline-5-carboxylate. For structurally complex carbapenems, such as thienamycin, olivanic acid, epi-thienamycin and carbapenems of the OA-6129 group, uncertainty remains about the mechanism and timing for the inversion of the C-5 carbapenam bridgehead, the desaturation of the C-2/C-3 bond and the attachment of the C-2 and C-6 side chains.

## Reactions
L-Glutamate => L-Glutamyl 5-phosphate. ATP + L-Glutamate <=> ADP + L-Glutamyl 5-phosphate (R00239, EC 2.7.2.11). Catalysed by glutamate 5-kinase: proB (LJ362_07665).
